One subsystem of AGORA2 Burkholderia cenocepacia PC184, a genome-scale metabolic model of Burkholderia cenocepacia PC184, version 2.01: 19 reactions and 29 genes.

1. N-Acetylglucosamine 2-Epimerase, EC 5.1.3.8
   N-acetyl-D-glucosamine ⇌ N-acetyl-D-mannosamine  (cytosol)
   Genes: BCPG_RS14775
   KEGG R01207; MetaNetX MNXR95247

2. N-Acetyl-D-mannosamine 6-phosphate hydrolase
   N-acetyl-D-mannosamine + phosphate ⇌ N-acetyl-D-mannosamine 6-phosphate(2-) + H2O  (cytosol)
   Genes: WP_006476462.1

3. N-acetylmannosamine 6-phosphate epimerase, EC 5.1.3.9
   N-acetyl-D-mannosamine 6-phosphate(2-) ⇌ N-acetyl-D-glucosamine 6-phosphate(2-)  (cytosol)
   Genes: BCPG_RS24655
   MetaNetX MNXR81674

4. N-Acetylglucosamine-6-Phosphate Deacetylase, EC 3.5.1.25
   N-acetyl-D-glucosamine 6-phosphate(2-) + H2O → Acetate + D-Glucosamine 6-phosphate  (cytosol)
   Genes: WP_006477759.1 or BCPG_RS10465
   Rhea 22939; KEGG R02059; MetaNetX MNXR95528

5. Glucosamine-6-Phosphate Deaminase, EC 3.5.99.6
   D-Glucosamine 6-phosphate + H2O → D-Fructose 6-phosphate + Ammonium  (cytosol)
   Genes: BCPG_RS10470
   Rhea 12175; KEGG R00765; MetaNetX MNXR99905

6. Glutamine-Fructose-6-Phosphate Transaminase, EC 2.6.1.16
   D-Fructose 6-phosphate + L-glutamine → D-Glucosamine 6-phosphate + L-glutamate  (cytosol)
   Genes: (BCPG_RS21610 or BCPG_RS02400 or BCPG_RS09580) or BCPG_RS15330
   MetaNetX MNXR100107

7. UDP-N-acetyl-D-glucosamine 2-epimerase (Hydrolysis), EC 3.2.1.183, 5.1.3.14, 5.1.3.7
   H2O + UDP-N-acetyl-alpha-D-glucosamine(2-) ⇌ N-acetyl-D-mannosamine + H+ + UDP  (cytosol)
   Genes: WP_006476298.1 or BCPG_RS02365
   KEGG R00414; MetaNetX MNXR105025

8. N-Acetylglucosamine Kinase, EC 2.7.1.59
   N-acetyl-D-glucosamine + ATP → N-acetyl-D-glucosamine 6-phosphate(2-) + ADP + H+  (cytosol)
   Rhea 17420; KEGG R01201; MetaNetX MNXR95249

9. N-Acyl-D-glucosamine 2-epimerase
   N-Acyl-D-glucosamine ⇌ N-Acyl-D-mannosamine  (cytosol)
   Genes: BCPG_RS14775

10. N-Acyl-D-glucosamine 6-phosphate 2-epimerase
   N-Acyl-D-mannosamine 6-phosphate ⇌ N-Acyl-D-glucosamine 6-phosphate  (cytosol)
   Genes: BCPG_RS24655

11. CDPglucose 4,6-hydro-lyase, EC 4.2.1.45
   CDPglucose → CDP-4-dehydro-6-deoxy-D-glucose + H2O  (cytosol)
   Genes: WP_006478343.1 or BCPG_RS13750 or WP_006480598.1
   MetaNetX MNXR15051

12. UDPglucosamine 4-epimerase
   UDP-glucosamine ⇌ UDP-galactosamine  (cytosol)
   Genes: WL90_RS28220 or BCPG_RS04705 or BCPG_RS04685 or BCPG_RS21570 or BCPG_RS24885

13. Hexokinase (D-Glucosamine:ATP), EC 2.7.1.1, 2.7.1.8
   ATP + D-Glucosamine → ADP + D-Glucosamine 6-phosphate + H+  (cytosol)
   Rhea 10951; KEGG R01961; MetaNetX MNXR100613

14. Acetyl-CoA:N-acetylneuraminate 4-O-acetyltransferase
   Acetyl-CoA + N-acetylneuraminate ⇌ N-Acetyl-4-O-acetylneuraminate + CoA  (cytosol)
   Genes: WP_023476055.1 or WP_034174938.1

15. UDP-N-Acetylglucosamine Diphosphorylase, EC 2.7.7.23
   N-Acetyl-D-glucosamine 1-phosphate + H+ + UTP → Diphosphate + UDP-N-acetyl-alpha-D-glucosamine(2-)  (cytosol)
   Genes: BCPG_RS09585 and BCPG_RS09585
   MetaNetX MNXR105033

16. UDP-N-acetylglucosamine 2-epimerase, EC 5.1.3.14
   UDP-N-acetyl-alpha-D-glucosamine(2-) ⇌ UDP-N-acetyl-D-mannosamine  (cytosol)
   Genes: WP_006476298.1 or BCPG_RS02365
   MetaNetX MNXR55976

17. UDP-N-Acetylglucosamine 4-Epimerase, EC 5.1.3.7
   UDP-N-acetyl-alpha-D-glucosamine(2-) ⇌ UDP-N-acetyl-D-galactosamine(2-)  (cytosol)
   Genes: BCPG_RS21570 or BCPG_RS24885 or WL90_RS28220 or BCPG_RS04705 or BCPG_RS04685
   MetaNetX MNXR55978

18. UDP-N-acetylglucosamine acyltransferase, EC 2.3.1.129
   (R)-3-Hydroxytetradecanoyl-[acyl-carrier protein] + UDP-N-acetyl-alpha-D-glucosamine(2-) ⇌ acyl carrier protein + UDP-3-O-(3-hydroxytetradecanoyl)-N-acetylglucosamine  (cytosol)
   Genes: BCPG_RS14585 or WP_006478502.1
   MetaNetX MNXR38095

19. UDP-N-acetylglucosamine 1-carboxyvinyltransferase (EC 2.5.1.7)
   Phosphoenolpyruvate + UDP-N-acetyl-alpha-D-glucosamine(2-) ⇌ phosphate + UDP-N-acetyl-3-O-(1-carboxyvinyl)-D-glucosamine  (cytosol)
   Genes: WP_034174801.1 or BCPG_RS06900 or WP_006477130.1 or BCPG_RS17410
   MetaNetX MNXR55980

Subsystem: Aminosugar metabolism